Glutathione metabolism in Homo sapiens
Subsystem of blankName (saracardoso/Metabolic_Models), a genome-scale metabolic model of Homo sapiens. It holds 17 reactions and 33 genes.

1. MAR03933, EC 1.1.1.284
   formylglutathione + H+ + NADH ⇌ hydroxymethylglutathione + NAD+  (cytosol)
   Genes: ADH5
   Evidence: PMID 18288723

2. MAR03937, EC 3.1.2.12
   formylglutathione + H2O → formate + GSH + H+  (cytosol)
   Genes: ESD
   Evidence: PMID 18288723

3. MAR04116, EC 1.11.1.9, 1.11.1.15
   2 GSH + H2O2 → GSSG + 2 H2O  (cytosol)
   Genes: GPX7 or PRDX1 or PRDX6 or PRDX5 or GPX8 or PRDX3 or GPX4 or PRDX2 or GPX2 or GPX6 or GPX3 or GPX5 or GPX1
   Evidence: PMID 12427732, 2229017, 25178, 28781, 4209402, 6882790, 7437054 Closed in the default model.

4. MAR03868, EC 1.8.1.7
   GSSG + H+ + NADH → 2 GSH + NAD+  (cytosol)
   Genes: GSR
   Evidence: PMID 10781871, 12821209, 237878, 31912, 4380255, 8981046, 9621574

5. MAR04175, EC 2.3.2.2, 3.4.11.4
   GSH + H2O → cys-gly + glutamate  (cytosol)
   Genes: GGT5 or GGT1 or GGTLC2 or GGT7 or GGT2P or GGT6 or GGTLC3
   Evidence: PMID 1968061, 3511062 Closed in the default model.

6. MAR04328, EC 3.4.11.1, 3.4.11.2
   cys-gly + H2O → cysteine + glycine  (cytosol)
   Genes: LAP3 or NPEPPS or ANPEP
   Evidence: PMID 16189153, 9751082 Closed in the default model.

7. MAR04324, EC 6.3.2.2
   ATP + cysteine + glutamate → ADP + gamma-glutamyl-cysteine + H+ + Pi  (cytosol)
   Genes: GCLC and GCLM
   Evidence: PMID 10218110, 10978506

8. MAR04326, EC 6.3.2.3
   ATP + gamma-glutamyl-cysteine + glycine → ADP + GSH + H+ + Pi  (cytosol)
   Genes: GSS
   Evidence: PMID 10978506, 11080313, 2888673 Closed in the default model.

9. MAR08769, EC 2.3.2.2
   alanine [cytosol] + GSH [cytosol] → (5-L-glutamyl)-L-amino acid [extracellular] + cys-gly [extracellular]
   Genes: GGT5 or GGT1 or GGTLC2 or GGT7 or GGT2P or GGTLC1 or GGT6 Closed in the default model.

10. MAR08770, EC 2.3.2.4
   (5-L-glutamyl)-L-amino acid [extracellular] → 5-oxoproline [cytosol] + alanine [cytosol]
   Genes: GGCT or GGACT Closed in the default model.

11. MAR03889, EC 3.5.2.9
   5-oxoproline + ATP + 2 H2O → ADP + glutamate + H+ + Pi  (cytosol)
   Genes: OPLAH
   Evidence: PMID 10078874, 9516961 Closed in the default model.

12. MAR04329, EC 3.4.11.1, 3.4.11.2
   cys-gly + H2O → cysteine + glycine  (extracellular)
   Genes: LAP3 or NPEPPS or ANPEP
   Evidence: PMID 16189153, 9751082 Closed in the default model.

13. MAR04708, EC 2.3.2.4
   gamma-glutamyl-cysteine → 5-oxoproline + cysteine  (cytosol)
   Genes: GGCT or GGACT
   Evidence: PMID 6137189

14. MAR04120, EC 1.11.1.9, 1.11.1.15
   2 GSH + H2O2 → GSSG + 2 H2O  (extracellular)
   Genes: GPX7 or PRDX1 or PRDX6 or PRDX5 or GPX8 or PRDX3 or GPX4 or PRDX2 or GPX2 or GPX6 or GPX3 or GPX5 or GPX1
   Evidence: PMID 12427732, 2229017, 25178, 28781, 4209402, 6882790, 7437054

15. MAR04176, EC 2.3.2.2, 3.4.11.4
   GSH + H2O → cys-gly + glutamate  (extracellular)
   Genes: GGT5 or GGT1 or GGTLC2 or GGT7 or GGT2P or GGT6 or GGTLC3
   Evidence: PMID 1968061, 3511062

16. MAR03869, EC 1.8.1.7
   GSSG + H+ + NADH → 2 GSH + NAD+  (mitochondria)
   Genes: GSR
   Evidence: PMID 10781871, 12821209, 237878, 31912, 4380255, 8981046, 9621574

17. MAR04121, EC 1.11.1.9, 1.11.1.15
   2 GSH + H2O2 → GSSG + 2 H2O  (mitochondria)
   Genes: GPX7 or PRDX1 or PRDX6 or PRDX5 or GPX8 or PRDX3 or GPX4 or PRDX2 or GPX2 or GPX6 or GPX3 or GPX5 or GPX1
   Evidence: PMID 12427732, 2229017, 25178, 28781, 4209402, 6882790, 7437054 Closed in the default model.

Genes: GSR, OPLAH, ADH5, ESD, GPX7, PRDX1, PRDX6, PRDX5, GPX8, PRDX3, GPX4, PRDX2, GPX2, GPX6, GPX3, GPX5, GPX1, GGT5, GGT1, GGTLC2, GGT7, GGT2P, GGT6, GGTLC3, GCLC, GCLM, GSS, LAP3, NPEPPS, ANPEP, GGCT, GGACT, GGTLC1